Valine, leucine, and isoleucine metabolism in Enterococcus faecalis B2670
Subsystem of AGORA2 Enterococcus faecalis B2670, a genome-scale metabolic model of Enterococcus faecalis B2670, version 2.01. It holds 14 reactions and 7 genes.

1. (S)-2-methylbutanoyl-CoA:enzyme N6-(dihydrolipoyl)lysine S-(2-methylbutanoyl)transferase, EC 2.3.1.168
   2-methylbutanoyl-CoA(4-) + dihydrolipoamide ⇌ S-(2-Methylbutanoyl)-dihydrolipoamide + CoA  (cytosol)
   Genes: SOG_RS10770

2. 3-methylbutanoyl-CoA:enzyme N6-(dihydrolipoyl)lysine, EC 2.3.1.168
   dihydrolipoamide + Isovaleryl-CoA ⇌ S-(2-Methylbutanoyl)-dihydrolipoamide + CoA  (cytosol)
   Genes: SOG_RS10770

3. LPAMMBT2, EC 1.2.4.4
   2-Methyl-1-hydroxybutyl-TPP + lipoamide ⇌ S-(2-Methylbutanoyl)-dihydrolipoamide + Thiamine diphosphate  (cytosol)
   Genes: SOG_RS10775 and SOG_RS10780

4. Branched-chain alpha-keto acid dehydrogenase, E1 component, beta subunit (EC 1.2.4.4)
   3-methyl-2-oxobutanoate + H+ + Thiamine diphosphate → 2-Methyl-1-hydroxypropyl-TPP + CO2  (cytosol)
   Genes: SOG_RS10780 and SOG_RS10775

5. LPAMMPT, EC 1.2.4.4
   2-Methyl-1-hydroxypropyl-TPP + lipoamide ⇌ S-(2-Methylpropanoyl)-dihydrolipoamide + Thiamine diphosphate  (cytosol)
   Genes: SOG_RS10775 and SOG_RS10780

6. 2-methylpropanoyl-coa[c]:enzyme N6-(dihydrolipoyl)lysine, EC 2.3.1.168
   dihydrolipoamide + isobutyryl-CoA(4-) ⇌ S-(2-Methylpropanoyl)-dihydrolipoamide + CoA  (cytosol)
   Genes: SOG_RS10770

7. 3 methyl 2 oxopentanoate decarboxylase, EC 1.2.4.4
   3-methyl-2-oxopentanoate + H+ + Thiamine diphosphate → 2-Methyl-1-hydroxybutyl-TPP + CO2  (cytosol)
   Genes: SOG_RS10780 and SOG_RS10775

8. 4-methyl-2-oxopentanoate decarboxylase, EC 1.2.4.4
   4-methyl-2-oxopentanoate + H+ + Thiamine diphosphate → 3-Methyl-1-hydroxybutyl-TPP + CO2  (cytosol)
   Genes: SOG_RS10775 and SOG_RS10780

9. LPAMMBT, EC 1.2.4.4
   3-Methyl-1-hydroxybutyl-TPP + lipoamide ⇌ S-(3-Methylbutanoyl)-dihydrolipoamide + Thiamine diphosphate  (cytosol)
   Genes: SOG_RS10780 and SOG_RS10775

10. pyruvatethiamin diphosphate acetaldehydetransferase, EC 2.2.1.6
   H+ + Pyruvate + Thiamine diphosphate → CO2 + Hydroxy ethyl Thiamin diphosphate  (cytosol)
   Genes: SOG_RS08630 or (SOG_RS09320 and SOG_RS09325)

11. Lipoamide synthase, EC 1.2.4.1
   S-Acetyldihydrolipoamide + Thiamine diphosphate → Hydroxy ethyl Thiamin diphosphate + lipoamide  (cytosol)
   Genes: SOG_RS09325 and SOG_RS09320

12. Isoleucine Transaminase, EC 2.6.1.42
   2-Oxoglutarate + L-isoleucine ⇌ 3-methyl-2-oxopentanoate + L-glutamate  (cytosol)
   Genes: 1157387.3.1720_18.peg

13. Leucine Transaminase, EC 2.6.1.42, 2.6.1.6, 2.6.1.67
   2-Oxoglutarate + L-leucine ⇌ 4-methyl-2-oxopentanoate + L-glutamate  (cytosol)
   Genes: 1157387.3.1720_18.peg

14. Valine Transaminase, EC 2.6.1.42, 2.6.1.6
   2-Oxoglutarate + L-valine ⇌ 3-methyl-2-oxobutanoate + L-glutamate  (cytosol)
   Genes: 1157387.3.1720_18.peg